Fructose and mannose metabolism in Geobacillus thermodenitrificans (strain NG80-2)
Subsystem of Path2Models BMID000000141494, a genome-scale metabolic model of Geobacillus thermodenitrificans (strain NG80-2). It holds 20 reactions and 28 genes.
The model assigns no subsystems; reactions are grouped by the KEGG pathway of their KEGG reaction, so a group may be only a fragment of its pathway. Arrows are two-way because the pipeline did not curate directions.

- D-fructofuranose 1,6-bisphosphate(4-) <-> D-glyceraldehyde 3-phosphate + glycerone phosphate in the intracellular. D-fructose-1,6-bisphosphate D-glyceraldehyde-3-phosphate-lyase (glycerone-phosphate-forming) (EC 4.1.2.13), encoded by GTNG_1805 or GTNG_3331 or MetaCyc_GIXT_1882_MONOMER or MetaCyc_GIXT_3424_MONOMER.
- glycerone phosphate <-> D-glyceraldehyde 3-phosphate in the intracellular. D-glyceraldehyde-3-phosphate aldose-ketose-isomerase (EC 5.3.1.1), encoded by GTNG_3005 or MetaCyc_GIXT_3100_MONOMER.
- D-glyceraldehyde + glycerone phosphate <-> D-fructofuranose 1-phosphate(2-) in the intracellular. D-Fructose 1-phosphate D-glyceraldehyde-3-phosphate-lyase (EC 4.1.2.13), encoded by GTNG_1805 or GTNG_3331 or MetaCyc_GIXT_3424_MONOMER.
- 2 H(+) + Protein histidine + D-fructofuranose 1-phosphate(2-) <-> beta-D-fructofuranose + Protein N(pi)-phospho-L-histidine in the intracellular. Protein-N(pai)-phosphohistidine:sugar N(pai)-phosphotransferase (EC 2.7.1.69), encoded by GTNG_1726 or GTNG_3217.
- 2 H(+) + Protein histidine + D-sorbitol-6-phosphate <-> D-mannitol + Protein N(pi)-phospho-L-histidine in the intracellular. Protein-N(pai)-phosphohistidine:sugar N(pai)-phosphotransferase (EC 2.7.1.69), encoded by GTNG_1845 or GTNG_1847.
- alpha-D-glucose <-> beta-D-fructofuranose in the intracellular. alpha-D-Glucose aldose-ketose-isomerase (EC 5.3.1.5), encoded by GTNG_1757.
- H(+) + ADP + beta-D-fructofuranose 6-phosphate(2-) <-> beta-D-fructofuranose + ATP in the intracellular. ATP:D-fructose 6-phosphotransferase (EC 2.7.1.1, 2.7.1.4), encoded by GTNG_3123 or MetaCyc_GIXT_3219_MONOMER.
- H(+) + ADP + D-fructofuranose 1-phosphate(2-) <-> beta-D-fructofuranose + ATP in the intracellular. ATP:D-fructose 1-phosphotransferase (EC 2.7.1.3), encoded by GTNG_1726 or GTNG_3217.
- H(+) + D-fructofuranose 1,6-bisphosphate(4-) + ADP <-> ATP + D-fructofuranose 1-phosphate(2-) in the intracellular. ATP:D-fructose-1-phosphate 6-phosphotransferase (EC 2.7.1.56), encoded by GTNG_1727 or MetaCyc_GIXT_1807_MONOMER.
- H(+) + D-fructofuranose 1,6-bisphosphate(4-) + ADP <-> ATP + beta-D-fructofuranose 6-phosphate(2-) in the intracellular. ATP:D-fructose-6-phosphate 1-phosphotransferase (EC 2.7.1.11), encoded by GTNG_2664 or GTNG_3328 or MetaCyc_GIXT_2741_MONOMER.
- H2O + D-fructofuranose 1,6-bisphosphate(4-) <-> beta-D-fructofuranose 6-phosphate(2-) + phosphate in the intracellular. D-Fructose-1,6-bisphosphate 1-phosphohydrolase (EC 3.1.3.11), encoded by GTNG_3328 or GTNG_2664 or MetaCyc_GIXT_3421_MONOMER.
- H(+) + NADH(2-) + beta-D-fructofuranose 6-phosphate(2-) <-> NAD(+) + D-sorbitol-6-phosphate in the intracellular. D-Mannitol-1-phosphate:NAD+ 5-oxidoreductase (EC 1.1.1.140, 1.1.1.17), encoded by GTNG_1844.
- beta-D-fructofuranose 6-phosphate(2-) <-> D-mannopyranose 6-phosphate(2-) in the intracellular. D-mannose-6-phosphate aldose-ketose-isomerase (EC 5.3.1.8), encoded by GTNG_3398 or MetaCyc_GIXT_3490_MONOMER.
- alpha-D-mannose 1-phosphate(2-) <-> D-mannopyranose 6-phosphate(2-) in the intracellular. D-mannose 6-phosphate 1,6-phosphomutase (EC 5.4.2.8), encoded by GTNG_0338 or MetaCyc_GIXT_386_MONOMER.
- H(+) + D-fructofuranose 1,6-bisphosphate(4-) + phosphate <-> diphosphate(3-) + beta-D-fructofuranose 6-phosphate(2-) in the intracellular. diphosphate:D-fructose-6-phosphate 1-phosphotransferase (EC 2.7.1.90), encoded by GTNG_2664 or GTNG_3328.
- H(+) + GTP + alpha-D-mannose 1-phosphate(2-) <-> diphosphate(3-) + GDP-alpha-D-mannose in the intracellular. GTP:alpha-D-mannose-1-phosphate guanylyltransferase (EC 2.7.7.13), encoded by GTNG_0335 or MetaCyc_GIXT_383_MONOMER.
- GDP(2-) + 1,4-beta-D-Mannan <-> 1,4-beta-D-Mannan + GDP-alpha-D-mannose in the intracellular. GDPmannose:mannan 1,4-beta-D-mannosyltransferase (EC 2.4.1.-), encoded by GTNG_3093.
- mannan + GDP-alpha-D-mannose <-> mannan + GDP(2-) in the intracellular. R00887 (EC 2.4.1.-), encoded by GTNG_3093.
- H(+) + GDP-alpha-D-mannose + phosphate <-> H(+) + GDP(2-) + alpha-D-mannose 1-phosphate(2-) in the intracellular. GDP:D-mannose-1-phosphate guanylyltransferase (EC 2.7.7.22), encoded by GTNG_0335.
- H(+) + NADPH + L-sorbose 1-phosphate <-> D-glucitol 6-phosphate + NADP(+) in the intracellular. R03234 (EC 1.1.1.-), encoded by GTNG_2878.